Zeatin biosynthesis in Sarcophilus harrisii
Subsystem of Path2Models BMID000000142759, a genome-scale metabolic model of Sarcophilus harrisii. It holds 1 reaction and 1 gene.
The model assigns no subsystems; reactions are grouped by the KEGG pathway of their KEGG reaction, so a group may be only a fragment of its pathway. Arrows are two-way because the pipeline did not curate directions.

reaction | equation | compartment | EC | gene rule | PMID
delta2-isopentenyl-diphosphate:tRNA isopentenyltransferase | Dimethylallyl diphosphate + polynucleotide ⇌ diphosphate(3-) + tRNA containing 6-isopentenyladenosine | intracellular | 2.5.1.75, 2.5.1.8 | TRIT1 | -